One subsystem of blankName (bioengtaltech/eciYali5-GEM), a genome-scale metabolic model of Yarrowia lipolytica CLIB122: 86 reactions and 55 genes.

reaction | equation | compartment | EC | gene rule | PMID
adenosylmethionine-8-amino-7-oxononanoate transaminase | 8-amino-7-oxononanoate + S-adenosyl-L-methionine <-> 7,8-diaminononanoate + S-adenosyl-4-methylthio-2-oxobutanoate | cytoplasm | - | YALI0A08734g or YALI0C05709g | -
adenylate cyclase | ATP -> diphosphate + 3',5'-cyclic AMP | cytoplasm | - | YALI0B18759g | -
3',5'-cyclic-nucleotide phosphodiesterase | H2O + 3',5'-cyclic AMP -> H+_p+1 + AMP | cytoplasm | - | YALI0E32527g or YALI0A08041g | -
adenosine monophosphate deaminase | H+_p+1 + H2O + AMP -> ammonium + IMP | cytoplasm | - | YALI0E11495g | -
adenylosuccinate synthase | GTP + L-aspartate + IMP -> 2 H+_p+1 + adenylo-succinate + GDP + phosphate | cytoplasm | - | YALI0E28963g | -
allantoinase | allantoin + H2O <-> H+_p+1 + allantoate | cytoplasm | - | YALI0F23243g | -
Ap4A hydrolase | P(1),P(4)-bis(5'-adenosyl) tetraphosphate + H2O <-> 2 H+_p+1 + 2 ADP | cytoplasm | - | YALI0E32736g | -
ATP adenylyltransferase | H+_p+1 + ATP + ADP -> P(1),P(4)-bis(5'-adenosyl) tetraphosphate + phosphate | cytoplasm | - | YALI0F30349g | -
ATP adenylyltransferase | H+_p+1 + ADP + GTP -> P1-(5'-adenosyl),P4-(5'-guanosyl) tetraphosphate + phosphate | cytoplasm | - | YALI0F30349g | -
ATP adenylyltransferase | H+_p+1 + GTP + GDP -> P(1),P(4)-bis(5'-guanosyl) tetraphosphate + phosphate | cytoplasm | - | YALI0F30349g | -
guanine deaminase | H+_p+1 + H2O + guanine -> ammonium + 9H-xanthine | cytoplasm | - | YALI0E25740g | -
xanthine phosphoribosyltransferase | PRPP + 9H-xanthine -> diphosphate + xanthosine-5-phosphate | cytoplasm | - | YALI0E16753g | -
5'-nucleotidase (XMP) | H2O + xanthosine-5-phosphate -> phosphate + xanthosine | cytoplasm | - | YALI0A08217g or YALI0C19866g | -
purine-nucleoside phosphorylase (xanthosine) | phosphate + xanthosine <-> 9H-xanthine + alpha-D-ribose 1-phosphate | cytoplasm | - | YALI0F30129g | -
xanthine dehydrogenase | NAD + H2O + 9H-xanthine -> H+_p+1 + NADH + urate | cytoplasm | - | YALI0A06974g | -
phosphoribosyl amino imidazolesuccinocarbozamide synthetase | ATP + L-aspartate + phosphoribosyl-carboxy-aminoimidazole <-> H+_p+1 + ADP + 5'-phosphoribosyl-4-(N-succinocarboxamide)-5-aminoimidazole + phosphate | cytoplasm | - | YALI0E33033g | -
adenylosuccinate lyase (AICAR) | 5'-phosphoribosyl-4-(N-succinocarboxamide)-5-aminoimidazole -> AICAR + fumarate | cytoplasm | - | YALI0B17402g | -
phosphoribosylaminoimidazolecarboxamide formyltransferase | AICAR + 10-formyl-THF <-> THF + phosphoribosyl-formamido-carboxamide | cytoplasm | - | YALI0D24409g | -
inosine monophosphate cyclohydrolase | phosphoribosyl-formamido-carboxamide <-> H2O + IMP | cytoplasm | - | YALI0D24409g | -
IMP dehydrogenase | NAD + H2O + IMP -> H+_p+1 + NADH + xanthosine-5-phosphate | cytoplasm | - | YALI0D21530g | -
GMP synthase | L-glutamine + ATP + H2O + xanthosine-5-phosphate -> 2 H+_p+1 + diphosphate + L-glutamate + AMP + GMP | cytoplasm | - | YALI0B16104g | -
5'-nucleotidase (GMP) | H2O + GMP -> phosphate + guanosine | cytoplasm | - | YALI0A08217g or YALI0C19866g | -
gnnuc | guanosine -> D-ribose + guanine | cytoplasm | - | YALI0F03597g | -
guanine phosphoribosyltransferase | PRPP + guanine -> diphosphate + GMP | cytoplasm | - | YALI0E16753g | -
guanylate kinase | ATP + GMP <-> ADP + GDP | cytoplasm | - | YALI0C16434g | -
guanylate kinase (GMP:dATP) | dATP + GMP <-> GDP + dADP | cytoplasm | - | YALI0C16434g | -
deoxyadenylate kinase | ATP + dAMP <-> ADP + dADP | cytoplasm | - | YALI0F09339g | -
nucleoside diphosphate kinase | ATP + dADP <-> ADP + dATP | cytoplasm | - | YALI0F09229g | -
purine-nucleoside phosphorylase (deoxyguanosine) | phosphate + 2'-deoxyguanosine <-> 2-deoxy-D-ribofuranose 1-phosphate + guanine | cytoplasm | - | YALI0F30129g | -
purine-nucleoside phosphorylase (deoxyadenosine) | phosphate + 2'-deoxyadenosine <-> adenine + 2-deoxy-D-ribofuranose 1-phosphate | cytoplasm | - | YALI0F30129g | -
adenine phosphoribosyltransferase | adenine + PRPP -> diphosphate + AMP | cytoplasm | - | YALI0D05797g | -
purine-nucleoside phosphorylase (adenosine) | adenosine + phosphate <-> adenine + alpha-D-ribose 1-phosphate | cytoplasm | - | YALI0F30129g | -
phosphopentomutase | alpha-D-ribose 1-phosphate <-> ribose-5-phosphate | cytoplasm | - | YALI0E02244g or YALI0E02090g | -
phosphoribosylpyrophosphate synthetase | ATP + ribose-5-phosphate -> H+_p+1 + PRPP + AMP | cytoplasm | - | (YALI0B00836g and YALI0E32351g) or (YALI0B00836g and YALI0F25047g) | -
hypoxanthine phosphoribosyltransferase (Hypoxanthine) | PRPP + hypoxanthine -> diphosphate + IMP | cytoplasm | - | YALI0E16753g | -
5'-nucleotidase (IMP) | H2O + IMP -> inosine + phosphate | cytoplasm | - | YALI0E11913g | -
inosine phosphorylase | inosine + phosphate <-> hypoxanthine + alpha-D-ribose 1-phosphate | cytoplasm | - | YALI0F30129g | -
purine-nucleoside phosphorylase (deoxyinosine) | phosphate + 2'-deoxyinosine <-> 2-deoxy-D-ribofuranose 1-phosphate + hypoxanthine | cytoplasm | - | YALI0F30129g | -
guanosine phosphorylase | phosphate + guanosine <-> guanine + alpha-D-ribose 1-phosphate | cytoplasm | - | YALI0F30129g | -
phosphoribosylpyrophosphate amidotransferase | L-glutamine + PRPP + H2O -> diphosphate + L-glutamate + 5-phosphoribosylamine | cytoplasm | - | YALI0B15304g | -
phosphoribosylglycinamidine synthetase | ATP + L-glycine + 5-phosphoribosylamine -> H+_p+1 + ADP + phosphate + 5-phospho-ribosyl-glycineamide | cytoplasm | - | YALI0F21010g | -
glycinamide ribotide transformylase | 10-formyl-THF + 5-phospho-ribosyl-glycineamide -> H+_p+1 + 5'-phosphoribosyl-N-formylglycineamide + THF | cytoplasm | - | YALI0D03069g | -
5'-phosphoribosylformyl glycinamidine synthetase | L-glutamine + ATP + 5'-phosphoribosyl-N-formylglycineamide + H2O -> H+_p+1 + ADP + 5'-phosphoribosyl-N-formylglycineamidine + phosphate + L-glutamate | cytoplasm | - | YALI0F30019g | -
phopshoribosylaminoimidazole synthetase | ATP + 5'-phosphoribosyl-N-formylglycineamidine -> 2 H+_p+1 + ADP + phosphate + 5'-phosphoribosyl-5-aminoimidazole | cytoplasm | - | YALI0F21010g | -
phosphoribosylaminoimidazole-carboxylase | ATP + H2O + carbon dioxide + 5'-phosphoribosyl-5-aminoimidazole -> H+_p+1 + ADP + phosphate + phosphoribosyl-carboxy-aminoimidazole | cytoplasm | - | YALI0B23188g | -
glycinamide ribonucleotide transformylase | ATP + formate + 5-phospho-ribosyl-glycineamide -> ADP + 5'-phosphoribosyl-N-formylglycineamide + phosphate | cytoplasm | - | YALI0B23188g | -
adenylosuccinate lyase | adenylo-succinate <-> fumarate + AMP | cytoplasm | - | YALI0B17402g | -
urate oxidase | oxygen + urate + H2O -> 5-hydroxyisourate + hydrogen peroxide | cytoplasm | - | YALI0F09251g | -
hydroxyisourate hydrolase | 5-hydroxyisourate + H2O -> OHCU | cytoplasm | - | YALI0F22605g | -
OHCU decarboxylase | OHCU <-> allantoin + carbon dioxide | cytoplasm | - | YALI0A01111g | -
allantoate amidinohydrolase | allantoate + H2O <-> urea + ureidoglycolic acid | cytoplasm | - | YALI0D18337g | -
ureidoglycolate hydrolase | ureidoglycolic acid -> glyoxylate + urea | cytoplasm | - | YALI0F06710g | -
adenylate kinase | ATP + AMP <-> 2 ADP | cytoplasm | - | YALI0B00704g | -
adenylate kinase | ATP + AMP <-> 2 ADP | mitochondrion | - | YALI0F26521g | -
adenylate kinase (GTP) | GTP + AMP <-> ADP + GDP | mitochondrion | - | YALI0F26521g | -
5'-nucleotidase (AMP) | H2O + AMP -> adenosine + phosphate | cytoplasm | - | YALI0A08217g or YALI0C19866g | -
adenosine kinase | ATP + adenosine -> H+_p+1 + ADP + AMP | cytoplasm | - | YALI0F23463g | -
3',5'-cyclic-nucleotide phosphodiesterase | H2O + 3',5'-cyclic dAMP -> H+_p+1 + dAMP | cytoplasm | - | YALI0A08041g | -
5'-nucleotidase (dAMP) | H2O + dAMP -> phosphate + 2'-deoxyadenosine | cytoplasm | - | YALI0A08217g or YALI0C19866g | -
3',5'-cyclic-nucleotide phosphodiesterase | H2O + 3',5'-cyclic IMP -> H+_p+1 + IMP | cytoplasm | - | YALI0A08041g | -
3',5'-cyclic-nucleotide phosphodiesterase | H2O + 3',5'-cyclic CMP -> H+_p+1 + CMP | cytoplasm | - | YALI0A08041g | -
NAD nucleosidase nuclear | H2O + NAD -> H+_p+1 + ADP-ribose + nicotinamide | nucleus | - | YALI0D20724g or YALI0D02145g or YALI0F11583g | -
nucleoside diphosphatase | ADP + H2O -> H+_p+1 + phosphate + AMP | cytoplasm | - | YALI0C19712g | -
nucleoside diphosphatase | GDP + H2O -> H+_p+1 + phosphate + GMP | cytoplasm | - | YALI0C19712g | -
nucleoside diphosphate kinase | ATP + GDP <-> ADP + GTP | cytoplasm | - | YALI0F09229g | -
nucleoside diphosphate kinase | ATP + dIDP <-> ADP + dITP | cytoplasm | - | YALI0F09229g | -
2'-Deoxyinosine-5'-triphosphate pyrophosphohydrolase | H2O + dITP -> H+_p+1 + 2'-deoxyinosine-5-phosphate + diphosphate | cytoplasm | - | YALI0B22924g | -
nucleoside triphosphatase | GTP + H2O -> H+_p+1 + GDP + phosphate | cytoplasm | - | YALI0C19712g | -
purine-nucleoside phosphorylase (adenosine) | phosphate + adenosine <-> adenine + alpha-D-ribose 1-phosphate | mitochondrion | - | YALI0F30129g | -
guanosine phosphorylase | phosphate + guanosine <-> alpha-D-ribose 1-phosphate + guanine | mitochondrion | - | YALI0F30129g | -
ribonucleoside-triphosphate reductase (ATP) | ATP + TRX1 -> H2O + dATP + TRX1-disulphide | cytoplasm | - | YALI0F01496g | -
ribonucleoside-triphosphate reductase (GTP) | GTP + TRX1 -> H2O + TRX1-disulphide + dGTP | cytoplasm | - | YALI0F01496g | -
nucleoside diphosphate kinase | ATP + dGDP <-> ADP + dGTP | cytoplasm | - | YALI0F09229g | -
2'-Deoxyguanosine 5'-triphosphate diphosphohydrolase | H2O + dGTP -> H+_p+1 + diphosphate + dGMP | cytoplasm | - | YALI0B22924g | -
5'-nucleotidase (dGMP) | H2O + dGMP -> phosphate + 2'-deoxyguanosine | cytoplasm | - | YALI0A08217g or YALI0C19866g | -
deoxyguanylate kinase (dGMP:ATP) | ATP + dGMP <-> ADP + dGDP | cytoplasm | - | YALI0C16434g | -
ribonucleotide reductase | ADP + TRX1 -> H2O + dADP + TRX1-disulphide | cytoplasm | - | YALI0D03333g or YALI0F31735g or YALI0B03630g | -
ribonucleotide reductase | GDP + TRX1 -> H2O + dGDP + TRX1-disulphide | cytoplasm | - | YALI0D03333g or YALI0F31735g or YALI0B03630g | -
GTP diphosphohydrolase (diphosphate-forming); | GTP + H2O -> H+_p+1 + diphosphate + GMP | cytoplasm | - | YALI0B22924g | -
GTP diphosphate-lyase (cyclizing; 3',5'-cyclic-GMP-forming) | GTP + H2O -> H+_p+1 + diphosphate + 3',5'-cyclic GMP | cytoplasm | - | YALI0B18759g | -
3',5'-cyclic-nucleotide phosphodiesterase | H2O + 3',5'-cyclic GMP -> H+_p+1 + GMP | cytoplasm | - | YALI0A08041g | -
ADP-ribose ribophosphohydrolase | ADP-ribose + H2O -> 2 H+_p+1 + AMP + ribose-5-phosphate | cytoplasm | - | YALI0F26125g | -
nucleoside diphosphatase | H2O + IDP -> H+_p+1 + phosphate + IMP | cytoplasm | - | YALI0C19712g | -
nucleoside diphosphate kinase | ATP + IDP <-> ADP + ITP | cytoplasm | - | YALI0F09229g | -
nucleoside triphosphatase | H2O + ITP -> H+_p+1 + phosphate + IDP | cytoplasm | - | YALI0C19712g | -
Inosine 5'-triphosphate pyrophosphohydrolase | H2O + ITP -> H+_p+1 + diphosphate + IMP | cytoplasm | - | YALI0B22924g | -

Genes: YALI0F06710g, YALI0E16753g, YALI0D05797g, YALI0F23463g, YALI0E11495g, YALI0A08734g, YALI0C05709g, YALI0B18759g, YALI0B00704g, YALI0F26521g, YALI0B17402g, YALI0E28963g, YALI0A08217g, YALI0C19866g, YALI0F09339g, YALI0D18337g, YALI0F23243g, YALI0E32736g, YALI0F30349g, YALI0E32527g, YALI0A08041g, YALI0C16434g, YALI0D03069g, YALI0B16104g, YALI0F03597g, YALI0E25740g, YALI0D21530g, YALI0D24409g, YALI0D20724g, YALI0D02145g, YALI0F11583g, YALI0E11913g, YALI0C19712g, YALI0F30019g, YALI0F09229g, YALI0F21010g, YALI0E02244g, YALI0E02090g, YALI0E33033g, YALI0B23188g, YALI0B15304g, YALI0B00836g, YALI0E32351g, YALI0F25047g, YALI0F30129g, YALI0F01496g, YALI0D03333g, YALI0F31735g, YALI0B03630g, YALI0B22924g, YALI0F26125g, YALI0A06974g, YALI0F09251g, YALI0F22605g, YALI0A01111g

Subsystem: Purine metabolism